A KEGG organism pathway
Organism: Novipirellula sp. SH528 (Prokaryotes > Bacteria > Planctomycetota > Novipirellula)
Projected from a reference pathway through KEGG orthologs, so not all of it need apply to this organism.
Only part of this genome's gene assignments is listed here.

Reactions:
* (2S,4S)-4-Hydroxy-2,3,4,5-tetrahydrodipicolinate => 2,3,4,5-Tetrahydrodipicolinate. 2,3,4,5-Tetrahydrodipicolinate + NAD+ + H2O <=> (2S,4S)-4-Hydroxy-2,3,4,5-tetrahydrodipicolinate + NADH + H+ (R04198, EC 1.17.1.8). Catalysed by 4-hydroxy-tetrahydrodipicolinate reductase: dapB (SH528x_006664).
* (2S,4S)-4-Hydroxy-2,3,4,5-tetrahydrodipicolinate => 2,3,4,5-Tetrahydrodipicolinate. 2,3,4,5-Tetrahydrodipicolinate + NADP+ + H2O <=> (2S,4S)-4-Hydroxy-2,3,4,5-tetrahydrodipicolinate + NADPH + H+ (R04199, EC 1.17.1.8). Catalysed by 4-hydroxy-tetrahydrodipicolinate reductase: dapB.
* N-Acetyl-L-glutamate => N-Acetyl-L-glutamate 5-phosphate. ATP + N-Acetyl-L-glutamate <=> ADP + N-Acetyl-L-glutamate 5-phosphate (R02649, EC 2.7.2.8). Catalysed by acetylglutamate kinase: argB (SH528x_001131).
* Glycerone phosphate <=> D-Glyceraldehyde 3-phosphate. D-Glyceraldehyde 3-phosphate <=> Glycerone phosphate (R01015, EC 5.3.1.1). Catalysed by triosephosphate isomerase (TIM): tpiA (SH528x_007015).
* Phosphoenolpyruvate => Pyruvate. ATP + Pyruvate <=> ADP + Phosphoenolpyruvate (R00200, EC 2.7.1.40). Catalysed by pyruvate kinase: pyk (SH528x_007106).
* L-Threonine => 2-Oxobutanoate. L-Threonine <=> 2-Oxobutanoate + Ammonia (R00996, EC 4.3.1.19). Catalysed by threonine dehydratase: ilvA (SH528x_004591).
* Phenylpyruvate => L-Phenylalanine. L-Phenylalanine + 2-Oxoglutarate <=> Phenylpyruvate + L-Glutamate (R00694, EC 2.6.1.9). Catalysed by histidinol-phosphate aminotransferase: hisC (SH528x_006777).
* 3-(4-Hydroxyphenyl)pyruvate => L-Tyrosine. L-Tyrosine + 2-Oxoglutarate <=> 3-(4-Hydroxyphenyl)pyruvate + L-Glutamate (R00734, EC 2.6.1.9). Catalysed by histidinol-phosphate aminotransferase: hisC.
* 3-(Imidazol-4-yl)-2-oxopropyl phosphate => L-Histidinol phosphate. L-Histidinol phosphate + 2-Oxoglutarate <=> 3-(Imidazol-4-yl)-2-oxopropyl phosphate + L-Glutamate (R03243, EC 2.6.1.9). Catalysed by histidinol-phosphate aminotransferase: hisC.
* L-Serine => Pyruvate. L-Serine <=> Pyruvate + Ammonia (R00220, EC 4.3.1.19). Catalysed by threonine dehydratase: ilvA.

This pathway is Biosynthesis of amino acids - Novipirellula sp. SH528.
KEGG pathway novi01230
Class: Pathway map

This map presents a modular architecture of the biosynthesis pathways of twenty amino acids, which may be viewed as consisting of the core part and its extensions. The core part is the KEGG module for conversion of three-carbon compounds from glyceraldehyde-3P to pyruvate, together with the pathways around serine and glycine. This KEGG module is the most conserved one in the KEGG MODULE database and is found in almost all the completely sequenced genomes. The extensions are the pathways containing the reaction modules RM001, RM033, RM032, and RM002 for biosynthesis of branched-chain amino acids (left) and basic amino acids (bottom), and the pathways for biosynthesis of histidine and aromatic amino acids (top right). It is interesting to note that the so-called essential amino acids that cannot be synthesized in human and other organisms generally appear in these extensions. Furthermore, the bottom extension of basic amino acids appears to be most divergent containing multiple pathways for lysine biosynthesis and multiple gene sets for arginine biosynthesis.

Modules complete in this genome:
* Isoleucine biosynthesis, threonine => 2-oxobutanoate => isoleucine (M00570)
